AGORA2 Clostridium perfringens E str JGS1987: Galactose metabolism
Organism: Clostridium perfringens E str JGS1987
12 reactions and 27 genes.

reaction | equation | compartment | EC | gene rule | PMID
6-phospho-beta-galactosidase | H2O + Lactose 6-phosphate ⇌ 6-Phospho-D-galactose + D-glucose | cytosol | 3.2.1.85 | - | -
6-phospho-beta-galactosidase | H2O + Lactose 6-phosphate ⇌ 6-Phospho-D-galactose + beta D-glucose | cytosol | 3.2.1.85 | AC3_RS10610 or WP_003464040.1 | -
galactose-6-phosphate isomerase | 6-Phospho-D-galactose ⇌ D-Tagatose 6-phosphate | cytosol | 5.3.1.26 | AC3_RS10590 or AC3_RS10585 | -
3-Ketolactose galactohydrolase | 3-Ketolactose + H2O ⇌ 3-Keto-beta-D-galactose + beta D-glucose | cytosol | - | WP_003461561.1 or WP_043013054.1 or AC3_RS16065 or AC3_RS06890 or AC3_RS08405 or WP_003459031.1 or AC3_RS05925 or WP_003462509.1 or AC3_RS01240 | -
2-dehydro-3-deoxy-6-phosphogalactonate aldolase | 2-Dehydro-3-deoxy-D-galactonate 6-phosphate ⇌ Glyceraldehyde 3-phosphate + Pyruvate | cytosol | 4.1.2.21 | AC3_RS10915 | -
Tagatose-bisphosphate aldolase | D-Tagatose 1,6-biphosphate ⇌ Dihydroxyacetone phosphate + Glyceraldehyde 3-phosphate | cytosol | 4.1.2.40 | AC3_RS17730 or AC3_RS10580 | -
b-galactosidase | H2O + Lactose → D-Galactose + D-glucose | cytosol | 3.2.1.23 | (AC3_RS01240 or AC3_RS05925 or WP_003462509.1 or WP_003459031.1 or AC3_RS08405 or AC3_RS06890 or WP_003461561.1 or WP_043013054.1 or AC3_RS16065) or (AC3_RS08405 or AC3_RS16065 or WP_003461561.1 or AC3_RS06890 or WP_043013054.1 or AC3_RS01240 or AC3_RS05925 or WP_003462509.1 or WP_003459031.1) | -
Galactokinase | ATP + D-Galactose → ADP + D-galactopyranose 1-phosphate + H+ | cytosol | 2.7.1.6 | AC3_RS16195 or WP_003465923.1 | -
Galactose-1-Phosphate Uridylyltransferase | D-galactopyranose 1-phosphate + H+ + UTP ⇌ Diphosphate + UDP-D-galactose(2-) | cytosol | 2.7.7.10, 2.7.7.64 | AC3_RS16200 | -
UDPglucose 4-Epimerase | UDPglucose ⇌ UDP-D-galactose(2-) | cytosol | 5.1.3.2 | AC3_RS15505 or AC3_RS00260 or WP_003455421.1 or AC3_RS18725 | -
UDPglucose-Hexose-1-Phosphate Uridylyltransferase | D-galactopyranose 1-phosphate + UDPglucose ⇌ D-Glucose 1-phosphate + UDP-D-galactose(2-) | cytosol | 2.7.7.12 | - | -
UTP-Glucose-1-Phosphate Uridylyltransferase | D-Glucose 1-phosphate + H+ + UTP ⇌ Diphosphate + UDPglucose | cytosol | 2.7.7.9 | WP_003461170.1 or AC3_RS00255 or WP_003461062.1 or AC3_RS00275 | -

Genes: AC3_RS10610, WP_003464040.1, AC3_RS10915, AC3_RS10590, AC3_RS10585, AC3_RS16195, WP_003465923.1, AC3_RS16200, WP_003461170.1, AC3_RS00255, WP_003461062.1, AC3_RS00275, WP_003461561.1, WP_043013054.1, AC3_RS16065, AC3_RS06890, AC3_RS08405, WP_003459031.1, AC3_RS05925, WP_003462509.1, AC3_RS01240, AC3_RS17730, AC3_RS10580, AC3_RS15505, AC3_RS00260, WP_003455421.1, AC3_RS18725